One subsystem of Path2Models BMID000000140206, a genome-scale metabolic model of Cytophaga hutchinsonii (strain ATCC 33406 / NCIMB 9469): 4 reactions and 4 genes.
The model assigns no subsystems; reactions are grouped by the KEGG pathway of their KEGG reaction, so a group may be only a fragment of its pathway. Arrows are two-way because the pipeline did not curate directions.

- CoA + 5-methyl-3-oxo-4-hexenoyl-CoA <=> acetyl-CoA(4-) + 3-methylbut-2-enoyl-CoA in the intracellular. 3-methylcrotonyl-CoA:acetyl-CoA C-acyltransferase (EC 2.3.1.16), encoded by CHU_3590.
- CoA + 7-methyl-3-oxooct-6-enoyl-CoA OK <=> acetyl-CoA(4-) + 5-methylhex-4-enoyl-CoA in the intracellular. 7-methyl-3-oxo-6-octenoyl-CoA:acetyl-CoA C-acyltransferase (EC 2.3.1.-, 2.3.1.16), encoded by CHU_3590.
- FADH2 + (2E)-5-methylhexa-2,4-dienoyl-CoA <=> 5-methylhex-4-enoyl-CoA + FAD in the intracellular. R08092 (EC 1.3.99.-), encoded by CHU_3396 or CHU_3589.
- 4 H(+) + acetate + 7-methyl-3-oxooct-6-enoyl-CoA OK <=> 4 H(+) + 3-hydroxy-3-(4-methylpent-3-en-1-yl)glutaryl-CoA(5-) in the intracellular. 3-hydroxy-3-(4-methylpent-3-en-1-yl)glutaryl-CoA acetate-lyase (7-methyl-3-oxooct-6-enoyl-CoA-forming) (EC 4.1.3.26, 4.1.3.4), encoded by CHU_1436.

Genes: CHU_3590, CHU_3396, CHU_3589, CHU_1436

Subsystem: Geraniol degradation